Model Exported from COBRA Toolbox (emilpaulitz/PCM): SLIME pseudo reaction (part 1 of 2)
Organism: Arabidopsis thaliana
210 reactions.

1. SLIME reaction
   [FA0101] FA 16:0 [outerChloroplastEnvelopeMembrane] → FA 16:0 chain [chloroplast] + fatty acid backbone [chloroplast]

2. SLIME reaction [lipid pseudoreaction - chain]
   FA 16:0 chain + FA 16:1(7Z) chain + FA 16:2(7Z,10Z) chain + FA 16:3(7Z,10Z,13Z) chain + FA 18:0 chain + FA 18:1(9Z) chain + FA 18:2(9Z,12Z) chain + FA 18:3(9Z,12Z,15Z) chain + Chlorophyll-a chain + Chlorophyll-b chain + Phytyl chain → Lipid chain  (chloroplast)

3. SLIME reaction [merge]
   Lipid backbone + Lipid chain → Lipid  (chloroplast)

4. SLIME reaction [lipid pseudoreaction - backbone]
   CDP-DG C34 backbone + Chlorophyll backbone + DG backbone + DGDG backbone + fatty acid backbone + LPA backbone + MGDG backbone + MGMG backbone + PA backbone + PC backbone + PG backbone + PGP backbone + SQDG backbone + TG backbone → Lipid backbone  (chloroplast)

5. SLIME reaction
   [FA0101] FA 18:0 [outerChloroplastEnvelopeMembrane] → FA 18:0 chain [chloroplast] + fatty acid backbone [chloroplast]

6. SLIME reaction
   [FA0101] FA 18:1(9Z) [outerChloroplastEnvelopeMembrane] → FA 18:1(9Z) chain [chloroplast] + fatty acid backbone [chloroplast]

7. SLIME reaction
   [GL0201] DG(16:0/16:0) [chloroplastMembrane] → 2 FA 16:0 chain [chloroplast] + DG backbone [chloroplast]

8. SLIME reaction
   DG backbone + DG backbone + DG backbone → DG backbone  (chloroplast)

9. SLIME reaction
   [GL0201] DG(18:1(9Z)/16:0), prokaryotic [chloroplastMembrane] → FA 16:0 chain [chloroplast] + FA 18:1(9Z) chain [chloroplast] + DG backbone [chloroplast]

10. SLIME reaction
   [GP1005] LPA(16:0/0:0) [chloroplastMembrane] → FA 16:0 chain [chloroplast] + LPA backbone [chloroplast]

11. SLIME reaction
   [GP1005] LPA(18:1(9Z)/0:0), prokaryotic [chloroplastMembrane] → FA 18:1(9Z) chain [chloroplast] + LPA backbone [chloroplast]

12. SLIME reaction
   [GP1001] PA(16:0/16:0) [chloroplastMembrane] → 2 FA 16:0 chain [chloroplast] + PA backbone [chloroplast]

13. SLIME reaction
   PA backbone + PA backbone + PA backbone → PA backbone  (chloroplast)

14. SLIME reaction
   [GP1001] PA(18:1(9Z)/16:0), prokaryotic [chloroplastMembrane] → FA 16:0 chain [chloroplast] + FA 18:1(9Z) chain [chloroplast] + PA backbone [chloroplast]

15. SLIME reaction
   [GP0101] PC(16:0/18:2(9Z,12Z)) [outerChloroplastEnvelopeMembrane] → FA 16:0 chain [chloroplast] + FA 18:2(9Z,12Z) chain [chloroplast] + PC backbone [chloroplast]

16. SLIME reaction
   PC backbone + PC backbone → PC backbone  (chloroplast)

17. SLIME reaction
   [GP0101] PC(18:1(9Z)_18:2(9Z,12Z)) [outerChloroplastEnvelopeMembrane] → FA 18:1(9Z) chain [chloroplast] + FA 18:2(9Z,12Z) chain [chloroplast] + PC backbone [chloroplast]

18. SLIME reaction
   [GP0101] PC(18:2(9Z,12Z)/18:2(9Z,12Z)) [outerChloroplastEnvelopeMembrane] → 2 FA 18:2(9Z,12Z) chain [chloroplast] + PC backbone [chloroplast]

19. SLIME reaction
   [GP1001] PA(16:0/18:2(9Z,12Z)), eukaryotic [chloroplastMembrane] → FA 16:0 chain [chloroplast] + FA 18:2(9Z,12Z) chain [chloroplast] + PA backbone [chloroplast]

20. SLIME reaction
   [GP1001] PA(18:1(9Z)_18:2(9Z,12Z)) [chloroplastMembrane] → FA 18:1(9Z) chain [chloroplast] + FA 18:2(9Z,12Z) chain [chloroplast] + PA backbone [chloroplast]

21. SLIME reaction
   [GP1001] PA(18:2(9Z,12Z)/18:2(9Z,12Z)) [chloroplastMembrane] → 2 FA 18:2(9Z,12Z) chain [chloroplast] + PA backbone [chloroplast]

22. SLIME reaction
   [GL0201] DG(16:0/18:2(9Z,12Z)), eukaryotic [chloroplastMembrane] → FA 16:0 chain [chloroplast] + FA 18:2(9Z,12Z) chain [chloroplast] + DG backbone [chloroplast]

23. SLIME reaction
   [GL0201] DG(18:1(9Z)_18:2(9Z,12Z)) [chloroplastMembrane] → FA 18:1(9Z) chain [chloroplast] + FA 18:2(9Z,12Z) chain [chloroplast] + DG backbone [chloroplast]

24. SLIME reaction
   [GL0201] DG(18:2(9Z,12Z)/18:2(9Z,12Z)) [chloroplastMembrane] → 2 FA 18:2(9Z,12Z) chain [chloroplast] + DG backbone [chloroplast]

25. SLIME reaction
   [GL0501] MGDG(16:0/16:0) [chloroplastMembrane] → 2 FA 16:0 chain [chloroplast] + MGDG C32 backbone [chloroplast]

26. SLIME reaction
   MGDG C32 backbone + MGDG C34 backbone + MGDG C36 backbone → MGDG backbone  (chloroplast)

27. SLIME reaction
   [GL0501] MGDG(16:0/16:1(7Z)) [chloroplastMembrane] → FA 16:0 chain [chloroplast] + FA 16:1(7Z) chain [chloroplast] + MGDG C32 backbone [chloroplast]

28. SLIME reaction
   [GL0501] MGDG(16:1(7Z)/16:1(7Z)) [chloroplastMembrane] → 2 FA 16:1(7Z) chain [chloroplast] + MGDG C32 backbone [chloroplast]

29. SLIME reaction
   [GL0501] MGDG(16:0/16:2(7Z,10Z)) [chloroplastMembrane] → FA 16:0 chain [chloroplast] + FA 16:2(7Z,10Z) chain [chloroplast] + MGDG C32 backbone [chloroplast]

30. SLIME reaction
   [GL0501] MGDG(16:1(7Z)/16:2(7Z,10Z)) [chloroplastMembrane] → FA 16:1(7Z) chain [chloroplast] + FA 16:2(7Z,10Z) chain [chloroplast] + MGDG C32 backbone [chloroplast]

31. SLIME reaction
   [GL0501] MGDG(16:0/16:3(7Z,10Z,13Z)) [chloroplastMembrane] → FA 16:0 chain [chloroplast] + FA 16:3(7Z,10Z,13Z) chain [chloroplast] + MGDG C32 backbone [chloroplast]

32. SLIME reaction
   [GL0501] MGDG(16:2(7Z,10Z)/16:2(7Z,10Z)) [chloroplastMembrane] → 2 FA 16:2(7Z,10Z) chain [chloroplast] + MGDG C32 backbone [chloroplast]

33. SLIME reaction
   [GL0501] MGDG(16:2(7Z,10Z)/16:3(7Z,10Z,13Z)) [chloroplastMembrane] → FA 16:2(7Z,10Z) chain [chloroplast] + FA 16:3(7Z,10Z,13Z) chain [chloroplast] + MGDG C32 backbone [chloroplast]

34. SLIME reaction
   [GL0501] MGDG(18:1(9Z)/16:0), prokaryotic [chloroplastMembrane] → FA 16:0 chain [chloroplast] + FA 18:1(9Z) chain [chloroplast] + MGDG C34 backbone [chloroplast]

35. SLIME reaction
   [GL0501] MGDG(18:1(9Z)/16:1(7Z)), prokaryotic [chloroplastMembrane] → FA 16:1(7Z) chain [chloroplast] + FA 18:1(9Z) chain [chloroplast] + MGDG C34 backbone [chloroplast]

36. SLIME reaction
   [GL0501] MGDG(18:0/16:2(7Z,10Z)), prokaryotic [chloroplastMembrane] → FA 16:2(7Z,10Z) chain [chloroplast] + FA 18:0 chain [chloroplast] + MGDG C34 backbone [chloroplast]

37. SLIME reaction
   [GL0501] MGDG(18:2(9Z,12Z)/16:1(7Z)), prokaryotic [chloroplastMembrane] → FA 16:1(7Z) chain [chloroplast] + FA 18:2(9Z,12Z) chain [chloroplast] + MGDG C34 backbone [chloroplast]

38. SLIME reaction
   [GL0501] MGDG(18:1(9Z)/16:2(7Z,10Z)), prokaryotic [chloroplastMembrane] → FA 16:2(7Z,10Z) chain [chloroplast] + FA 18:1(9Z) chain [chloroplast] + MGDG C34 backbone [chloroplast]

39. SLIME reaction
   [GL0501] MGDG(18:0/16:3(7Z,10Z,13Z)), prokaryotic [chloroplastMembrane] → FA 16:3(7Z,10Z,13Z) chain [chloroplast] + FA 18:0 chain [chloroplast] + MGDG C34 backbone [chloroplast]

40. SLIME reaction
   [GL0501] MGDG(18:2(9Z,12Z)/16:2(7Z,10Z)), prokaryotic [chloroplastMembrane] → FA 16:2(7Z,10Z) chain [chloroplast] + FA 18:2(9Z,12Z) chain [chloroplast] + MGDG C34 backbone [chloroplast]

41. SLIME reaction
   [GL0501] MGDG(18:1(9Z)/16:3(7Z,10Z,13Z)), prokaryotic [chloroplastMembrane] → FA 16:3(7Z,10Z,13Z) chain [chloroplast] + FA 18:1(9Z) chain [chloroplast] + MGDG C34 backbone [chloroplast]

42. SLIME reaction
   [GL0501] MGDG(18:2(9Z,12Z)/16:3(7Z,10Z,13Z)), prokaryotic [chloroplastMembrane] → FA 16:3(7Z,10Z,13Z) chain [chloroplast] + FA 18:2(9Z,12Z) chain [chloroplast] + MGDG C34 backbone [chloroplast]

43. SLIME reaction
   [GL0501] MGDG(18:3(9Z,12Z,15Z)/16:2(7Z,10Z)), prokaryotic [chloroplastMembrane] → FA 16:2(7Z,10Z) chain [chloroplast] + FA 18:3(9Z,12Z,15Z) chain [chloroplast] + MGDG C34 backbone [chloroplast]

44. SLIME reaction
   [GL0501] MGDG(18:3(9Z,12Z,15Z)/16:3(7Z,10Z,13Z)), prokaryotic [chloroplastMembrane] → FA 16:3(7Z,10Z,13Z) chain [chloroplast] + FA 18:3(9Z,12Z,15Z) chain [chloroplast] + MGDG C34 backbone [chloroplast]

45. SLIME reaction
   [GL0501] MGDG(18:0/18:2(9Z,12Z)) [chloroplastMembrane] → FA 18:0 chain [chloroplast] + FA 18:2(9Z,12Z) chain [chloroplast] + MGDG C36 backbone [chloroplast]

46. SLIME reaction
   [GL0501] MGDG(18:0/18:3(9Z,12Z,15Z)) [chloroplastMembrane] → FA 18:0 chain [chloroplast] + FA 18:3(9Z,12Z,15Z) chain [chloroplast] + MGDG C36 backbone [chloroplast]

47. SLIME reaction
   [GL0501] MGDG(18:1(9Z)/18:2(9Z,12Z)) [chloroplastMembrane] → FA 18:1(9Z) chain [chloroplast] + FA 18:2(9Z,12Z) chain [chloroplast] + MGDG C36 backbone [chloroplast]

48. SLIME reaction
   [GL0501] MGDG(18:1(9Z)/18:3(9Z,12Z,15Z)) [chloroplastMembrane] → FA 18:1(9Z) chain [chloroplast] + FA 18:3(9Z,12Z,15Z) chain [chloroplast] + MGDG C36 backbone [chloroplast]

49. SLIME reaction
   [GL0501] MGDG(18:2(9Z,12Z)/18:2(9Z,12Z)) [chloroplastMembrane] → 2 FA 18:2(9Z,12Z) chain [chloroplast] + MGDG C36 backbone [chloroplast]

50. SLIME reaction
   [GL0501] MGDG(18:2(9Z,12Z)_18:3(9Z,12Z,15Z)) [chloroplastMembrane] → FA 18:2(9Z,12Z) chain [chloroplast] + FA 18:3(9Z,12Z,15Z) chain [chloroplast] + MGDG C36 backbone [chloroplast]

51. SLIME reaction
   [GL0501] MGDG(18:3(9Z,12Z,15Z)/18:3(9Z,12Z,15Z)) [chloroplastMembrane] → 2 FA 18:3(9Z,12Z,15Z) chain [chloroplast] + MGDG C36 backbone [chloroplast]

52. SLIME reaction
   [GL0501] MGDG(16:0/18:2(9Z,12Z)), eukaryotic [chloroplastMembrane] → FA 16:0 chain [chloroplast] + FA 18:2(9Z,12Z) chain [chloroplast] + MGDG C34 backbone [chloroplast]

53. SLIME reaction
   [GL0501] MGDG(16:0/18:3(9Z,12Z,15Z)), eukaryotic [chloroplastMembrane] → FA 16:0 chain [chloroplast] + FA 18:3(9Z,12Z,15Z) chain [chloroplast] + MGDG C34 backbone [chloroplast]

54. SLIME reaction
   [GL0501] DGDG(16:0/16:0) [chloroplastMembrane] → 2 FA 16:0 chain [chloroplast] + DGDG C32 backbone [chloroplast]

55. SLIME reaction
   DGDG C32 backbone + DGDG C34 backbone + DGDG C36 backbone → DGDG backbone  (chloroplast)

56. SLIME reaction
   [GL0501] DGDG(16:0_16:1(7Z)) [chloroplastMembrane] → FA 16:0 chain [chloroplast] + FA 16:1(7Z) chain [chloroplast] + DGDG C32 backbone [chloroplast]

57. SLIME reaction
   [GL0501] DGDG(16:1(7Z)/16:1(7Z)) [chloroplastMembrane] → 2 FA 16:1(7Z) chain [chloroplast] + DGDG C32 backbone [chloroplast]

58. SLIME reaction
   [GL0501] DGDG(16:1(7Z)_16:2(7Z,10Z)) [chloroplastMembrane] → FA 16:1(7Z) chain [chloroplast] + FA 16:2(7Z,10Z) chain [chloroplast] + DGDG C32 backbone [chloroplast]

59. SLIME reaction
   [GL0501] DGDG(16:2(7Z,10Z)/16:2(7Z,10Z)) [chloroplastMembrane] → 2 FA 16:2(7Z,10Z) chain [chloroplast] + DGDG C32 backbone [chloroplast]

60. SLIME reaction
   [GL0501] DGDG(16:2(7Z,10Z)/16:3(7Z,10Z,13Z)) [chloroplastMembrane] → FA 16:2(7Z,10Z) chain [chloroplast] + FA 16:3(7Z,10Z,13Z) chain [chloroplast] + DGDG C32 backbone [chloroplast]

61. SLIME reaction
   [GL0501] DGDG(18:1(9Z)_18:2(9Z,12Z)) [chloroplastMembrane] → FA 18:1(9Z) chain [chloroplast] + FA 18:2(9Z,12Z) chain [chloroplast] + DGDG C36 backbone [chloroplast]

62. SLIME reaction
   [GL0501] DGDG(18:2(9Z,12Z)/18:2(9Z,12Z)) [chloroplastMembrane] → 2 FA 18:2(9Z,12Z) chain [chloroplast] + DGDG C36 backbone [chloroplast]

63. SLIME reaction
   [GL0501] DGDG(18:2(9Z,12Z)_18:3(9Z,12Z,15Z)) [chloroplastMembrane] → FA 18:2(9Z,12Z) chain [chloroplast] + FA 18:3(9Z,12Z,15Z) chain [chloroplast] + DGDG C36 backbone [chloroplast]

64. SLIME reaction
   [GL0501] DGDG(18:3(9Z,12Z,15Z)/18:3(9Z,12Z,15Z)) [chloroplastMembrane] → 2 FA 18:3(9Z,12Z,15Z) chain [chloroplast] + DGDG C36 backbone [chloroplast]

65. SLIME reaction
   [GL0501] DGDG(16:0/18:2(9Z,12Z)), eukaryotic [chloroplastMembrane] → FA 16:0 chain [chloroplast] + FA 18:2(9Z,12Z) chain [chloroplast] + DGDG C34 backbone [chloroplast]

66. SLIME reaction
   [GL0501] DGDG(16:0/18:3(9Z,12Z,15Z)), eukaryotic [chloroplastMembrane] → FA 16:0 chain [chloroplast] + FA 18:3(9Z,12Z,15Z) chain [chloroplast] + DGDG C34 backbone [chloroplast]

67. SLIME reaction
   [GL0501] DGDG(18:1(9Z)/16:0), prokaryotic [chloroplastMembrane] → FA 16:0 chain [chloroplast] + FA 18:1(9Z) chain [chloroplast] + DGDG C34 backbone [chloroplast]

68. SLIME reaction
   [GL0501] DGDG(18:1(9Z)/16:1(7Z)), prokaryotic [chloroplastMembrane] → FA 16:1(7Z) chain [chloroplast] + FA 18:1(9Z) chain [chloroplast] + DGDG C34 backbone [chloroplast]

69. SLIME reaction
   [GL0501] DGDG(18:2(9Z,12Z)/16:0), prokaryotic [chloroplastMembrane] → FA 16:0 chain [chloroplast] + FA 18:2(9Z,12Z) chain [chloroplast] + DGDG C34 backbone [chloroplast]

70. SLIME reaction
   [GL0501] DGDG(18:2(9Z,12Z)/16:1(7Z)), prokaryotic [chloroplastMembrane] → FA 16:1(7Z) chain [chloroplast] + FA 18:2(9Z,12Z) chain [chloroplast] + DGDG C34 backbone [chloroplast]

71. SLIME reaction
   [GL0501] DGDG(18:1(9Z)/16:2(7Z,10Z)), prokaryotic [chloroplastMembrane] → FA 16:2(7Z,10Z) chain [chloroplast] + FA 18:1(9Z) chain [chloroplast] + DGDG C34 backbone [chloroplast]

72. SLIME reaction
   [GL0501] DGDG(18:3(9Z,12Z,15Z)/16:0), prokaryotic [chloroplastMembrane] → FA 16:0 chain [chloroplast] + FA 18:3(9Z,12Z,15Z) chain [chloroplast] + DGDG C34 backbone [chloroplast]

73. SLIME reaction
   [GL0501] DGDG(18:2(9Z,12Z)/16:2(7Z,10Z)), prokaryotic [chloroplastMembrane] → FA 16:2(7Z,10Z) chain [chloroplast] + FA 18:2(9Z,12Z) chain [chloroplast] + DGDG C34 backbone [chloroplast]

74. SLIME reaction
   [GL0501] DGDG(18:2(9Z,12Z)/16:3(7Z,10Z,13Z)), prokaryotic [chloroplastMembrane] → FA 16:3(7Z,10Z,13Z) chain [chloroplast] + FA 18:2(9Z,12Z) chain [chloroplast] + DGDG C34 backbone [chloroplast]

75. SLIME reaction
   [GL0501] DGDG(18:3(9Z,12Z,15Z)/16:2(7Z,10Z)), prokaryotic [chloroplastMembrane] → FA 16:2(7Z,10Z) chain [chloroplast] + FA 18:3(9Z,12Z,15Z) chain [chloroplast] + DGDG C34 backbone [chloroplast]

76. SLIME reaction
   [GL0501] DGDG(18:3(9Z,12Z,15Z)/16:3(7Z,10Z,13Z)), prokaryotic [chloroplastMembrane] → FA 16:3(7Z,10Z,13Z) chain [chloroplast] + FA 18:3(9Z,12Z,15Z) chain [chloroplast] + DGDG C34 backbone [chloroplast]

77. SLIME reaction
   [GP0401] PG(18:1(9Z)/16:0), prokaryotic [chloroplastMembrane] → FA 16:0 chain [chloroplast] + FA 18:1(9Z) chain [chloroplast] + PG backbone [chloroplast]

78. SLIME reaction
   [GP0401] PG(18:1(9Z)/16:1(3E)), prokaryotic [chloroplastMembrane] → FA 16:1(7Z) chain [chloroplast] + FA 18:1(9Z) chain [chloroplast] + PG backbone [chloroplast]

79. SLIME reaction
   [GP0401] PG(18:2(9Z,12Z)/16:1(3E)), prokaryotic [chloroplastMembrane] → FA 16:1(7Z) chain [chloroplast] + FA 18:2(9Z,12Z) chain [chloroplast] + PG backbone [chloroplast]

80. SLIME reaction
   [GP0401] PG(18:3(9Z,12Z,15Z)/16:1(3E)), prokaryotic [chloroplastMembrane] → FA 16:1(7Z) chain [chloroplast] + FA 18:3(9Z,12Z,15Z) chain [chloroplast] + PG backbone [chloroplast]

81. SLIME reaction
   [GP0501] PGP(18:1(9Z)/16:0), prokaryotic [chloroplastMembrane] → FA 16:0 chain [chloroplast] + FA 18:1(9Z) chain [chloroplast] + PGP backbone [chloroplast]

82. SLIME reaction
   [GP1301] CDP-DG(18:1(9Z)/16:0), prokaryotic [chloroplastMembrane] → FA 16:0 chain [chloroplast] + FA 18:1(9Z) chain [chloroplast] + CDP-DG C34 backbone [chloroplast]

83. SLIME reaction
   [GL0501] SQDG(16:0/18:2(9Z,12Z)), eukaryotic [chloroplastMembrane] → FA 16:0 chain [chloroplast] + FA 18:2(9Z,12Z) chain [chloroplast] + SQDG backbone [chloroplast]

84. SLIME reaction
   [GL0501] SQDG(16:0/18:3(9Z,12Z,15Z)), eukaryotic [chloroplastMembrane] → FA 16:0 chain [chloroplast] + FA 18:3(9Z,12Z,15Z) chain [chloroplast] + SQDG backbone [chloroplast]

85. SLIME reaction
   [GL0501] SQDG(18:1(9Z)/16:0), prokaryotic [chloroplastMembrane] → FA 16:0 chain [chloroplast] + FA 18:1(9Z) chain [chloroplast] + SQDG backbone [chloroplast]

86. SLIME reaction
   [GL0501] SQDG(18:2(9Z,12Z)/16:0), prokaryotic [chloroplastMembrane] → FA 16:0 chain [chloroplast] + FA 18:2(9Z,12Z) chain [chloroplast] + SQDG backbone [chloroplast]

87. SLIME reaction
   [GL0501] SQDG(18:3(9Z,12Z,15Z)/16:0), prokaryotic [chloroplastMembrane] → FA 16:0 chain [chloroplast] + FA 18:3(9Z,12Z,15Z) chain [chloroplast] + SQDG backbone [chloroplast]

88. SLIME reaction
   [GL0401] MGMG(0:0/16:2(7Z,10Z)) → FA 16:2(7Z,10Z) chain + MGMG backbone  (chloroplast)

89. SLIME reaction
   [GL0401] MGMG(0:0/16:3(7Z,10Z,13Z)) → FA 16:3(7Z,10Z,13Z) chain + MGMG backbone  (chloroplast)

90. SLIME reaction
   [GL0401] MGMG(0:0/18:2(9Z,12Z)) → FA 18:2(9Z,12Z) chain + MGMG backbone  (chloroplast)

91. SLIME reaction
   [GL0401] MGMG(0:0/18:3(9Z,12Z,15Z)) → FA 18:3(9Z,12Z,15Z) chain + MGMG backbone  (chloroplast)

92. SLIME reaction
   [GL0201] DG(16:1(7Z)_16:0) [chloroplastMembrane] → FA 16:0 chain [chloroplast] + FA 16:1(7Z) chain [chloroplast] + DG backbone [chloroplast]

93. SLIME reaction
   [GL0201] DG(16:1(7Z)/16:1(7Z)) [chloroplastMembrane] → 2 FA 16:1(7Z) chain [chloroplast] + DG backbone [chloroplast]

94. SLIME reaction
   [GL0201] DG(16:1(7Z)_16:2(7Z,10Z)) [chloroplastMembrane] → FA 16:1(7Z) chain [chloroplast] + FA 16:2(7Z,10Z) chain [chloroplast] + DG backbone [chloroplast]

95. SLIME reaction
   [GL0201] DG(16:2(7Z,10Z)/16:2(7Z,10Z)) [chloroplastMembrane] → 2 FA 16:2(7Z,10Z) chain [chloroplast] + DG backbone [chloroplast]

96. SLIME reaction
   [GL0201] DG(16:2(7Z,10Z)/16:3(7Z,10Z,13Z)) [chloroplastMembrane] → FA 16:2(7Z,10Z) chain [chloroplast] + FA 16:3(7Z,10Z,13Z) chain [chloroplast] + DG backbone [chloroplast]

97. SLIME reaction
   [GL0201] DG(18:2(9Z,12Z)_18:3(9Z,12Z,15Z)) [chloroplastMembrane] → FA 18:2(9Z,12Z) chain [chloroplast] + FA 18:3(9Z,12Z,15Z) chain [chloroplast] + DG backbone [chloroplast]

98. SLIME reaction
   [GL0201] DG(18:3(9Z,12Z,15Z)/18:3(9Z,12Z,15Z)) [chloroplastMembrane] → 2 FA 18:3(9Z,12Z,15Z) chain [chloroplast] + DG backbone [chloroplast]

99. SLIME reaction
   [GL0201] DG(16:0/18:3(9Z,12Z,15Z)), eukaryotic [chloroplastMembrane] → FA 16:0 chain [chloroplast] + FA 18:3(9Z,12Z,15Z) chain [chloroplast] + DG backbone [chloroplast]

100. SLIME reaction
   [GL0201] DG(18:1(9Z)/16:1(7Z)), prokaryotic [chloroplastMembrane] → FA 16:1(7Z) chain [chloroplast] + FA 18:1(9Z) chain [chloroplast] + DG backbone [chloroplast]

101. SLIME reaction
   [GL0201] DG(18:1(9Z)/16:2(7Z,10Z)), prokaryotic [chloroplastMembrane] → FA 16:2(7Z,10Z) chain [chloroplast] + FA 18:1(9Z) chain [chloroplast] + DG backbone [chloroplast]

102. SLIME reaction
   [GL0201] DG(18:2(9Z,12Z)/16:1(7Z)), prokaryotic [chloroplastMembrane] → FA 16:1(7Z) chain [chloroplast] + FA 18:2(9Z,12Z) chain [chloroplast] + DG backbone [chloroplast]

103. SLIME reaction
   [GL0201] DG(18:2(9Z,12Z)/16:2(7Z,10Z)), prokaryotic [chloroplastMembrane] → FA 16:2(7Z,10Z) chain [chloroplast] + FA 18:2(9Z,12Z) chain [chloroplast] + DG backbone [chloroplast]

104. SLIME reaction
   [GL0201] DG(18:2(9Z,12Z)/16:3(7Z,10Z,13Z)), prokaryotic [chloroplastMembrane] → FA 16:3(7Z,10Z,13Z) chain [chloroplast] + FA 18:2(9Z,12Z) chain [chloroplast] + DG backbone [chloroplast]

105. SLIME reaction
   [GL0201] DG(18:3(9Z,12Z,15Z)/16:2(7Z,10Z)), prokaryotic [chloroplastMembrane] → FA 16:2(7Z,10Z) chain [chloroplast] + FA 18:3(9Z,12Z,15Z) chain [chloroplast] + DG backbone [chloroplast]

106. SLIME reaction
   [GL0201] DG(18:3(9Z,12Z,15Z)/16:3(7Z,10Z,13Z)), prokaryotic [chloroplastMembrane] → FA 16:3(7Z,10Z,13Z) chain [chloroplast] + FA 18:3(9Z,12Z,15Z) chain [chloroplast] + DG backbone [chloroplast]

107. SLIME reaction
   [GL0301] TG(16:0/16:0/16:0) [plastoglobuli] → 3 FA 16:0 chain [chloroplast] + TG backbone [chloroplast]

108. SLIME reaction
   TG backbone + TG backbone + TG backbone + TG backbone → TG backbone  (chloroplast)

109. SLIME reaction
   [GL0301] TG(16:0_16:0_16:1(7Z)) [plastoglobuli] → 2 FA 16:0 chain [chloroplast] + FA 16:1(7Z) chain [chloroplast] + TG backbone [chloroplast]

110. SLIME reaction
   [GL0301] TG(16:0_16:1(7Z)_16:1(7Z)) [plastoglobuli] → FA 16:0 chain [chloroplast] + 2 FA 16:1(7Z) chain [chloroplast] + TG backbone [chloroplast]

111. SLIME reaction
   [GL0301] TG(16:0/16:0/16:2(7Z,10Z)) [plastoglobuli] → 2 FA 16:0 chain [chloroplast] + FA 16:2(7Z,10Z) chain [chloroplast] + TG backbone [chloroplast]

112. SLIME reaction
   [GL0301] TG(16:0_16:1(7Z)_16:2(7Z,10Z)) [plastoglobuli] → FA 16:0 chain [chloroplast] + FA 16:1(7Z) chain [chloroplast] + FA 16:2(7Z,10Z) chain [chloroplast] + TG backbone [chloroplast]